Carbon fixation pathways in prokaryotes in Helicobacter pylori SNT49
Subsystem of Path2Models BMID000000142364, a genome-scale metabolic model of Helicobacter pylori SNT49. It holds 14 reactions and 23 genes.
The model assigns no subsystems; reactions are grouped by the KEGG pathway of their KEGG reaction, so a group may be only a fragment of its pathway. Arrows are two-way because the pipeline did not curate directions.

- 2 H(+) + CO(2) + 2 reduced ferredoxin + succinyl-CoA(5-) ⇌ CoA + 2 oxidized ferredoxin + 2-oxoglutarate in the intracellular. 2-oxoglutarate:ferredoxin oxidoreductase (decarboxylating) (EC 1.2.7.3), encoded by HPSNT_03025 or HPSNT_03030 or HPSNT_03035 or HPSNT_03040.
- CO(2) + 2-oxoglutarate + NADPH ⇌ NADP(+) + isocitrate(3-) in the intracellular. Isocitrate:NADP+ oxidoreductase (decarboxylating) (EC 1.1.1.42), encoded by HPSNT_00120.
- H2O + cis-aconitate(3-) ⇌ isocitrate(3-) in the intracellular. isocitrate hydro-lyase (cis-aconitate-forming) (EC 4.2.1.3), encoded by HPSNT_04020.
- (6R)-5,10-methylenetetrahydrofolate + NADP(+) ⇌ (6R)-5,10-methenyltetrahydrofolate + NADPH in the intracellular. 5,10-methylenetetrahydrofolate:NADP+ oxidoreductase (EC 1.5.1.5), encoded by HPSNT_02965.
- H2O + (6R)-5,10-methenyltetrahydrofolate ⇌ H(+) + 10-formyltetrahydrofolate(2-) in the intracellular. 5,10-Methenyltetrahydrofolate 5-hydrolase (decyclizing) (EC 3.5.4.9, 6.3.4.3), encoded by HPSNT_02965.
- H(+) + CO(2) + reduced ferredoxin + acetyl-CoA(4-) ⇌ CoA + oxidized ferredoxin + pyruvate in the intracellular. pyruvate:ferredoxin 2-oxidoreductase (CoA-acetylating) (EC 1.2.7.-, 1.2.7.1), encoded by HPSNT_05500 or HPSNT_05505 or HPSNT_05510 or HPSNT_05515.
- H2O + pyruvate + ATP ⇌ 2 H(+) + AMP + phosphoenolpyruvate + phosphate in the intracellular. ATP:pyruvate,water phosphotransferase (EC 2.7.9.2), encoded by HPSNT_00770.
- H2O + cis-aconitate(3-) ⇌ citrate in the intracellular. citrate hydro-lyase (cis-aconitate-forming) (EC 4.2.1.3, 4.2.1.4), encoded by HPSNT_04020.
- CoA + citrate + ATP ⇌ acetyl-CoA(4-) + oxaloacetate + ADP + phosphate in the intracellular. acetyl-CoA:oxaloacetate C-acetyltransferase [(pro-S)-carboxymethyl-forming, ADP-phosphorylating] (EC 2.3.3.8, 4.1.3.6), encoded by HPSNT_00115.
- diphosphate(3-) + AMP + acetyl-CoA(4-) ⇌ CoA + acetate + ATP in the intracellular. Acetate:CoA ligase (AMP-forming) (EC 6.2.1.1), encoded by HPSNT_02160.
- CoA + acetoacetyl-CoA(4-) ⇌ 2 acetyl-CoA(4-) in the intracellular. Acetyl-CoA:acetyl-CoA C-acetyltransferase (EC 2.3.1.16, 2.3.1.9), encoded by HPSNT_03555.
- H(+) + malonyl-CoA(5-) + ADP + phosphate ⇌ acetyl-CoA(4-) + ATP + bicarbonate in the intracellular. Acetyl-CoA:carbon-dioxide ligase (ADP-forming) (EC 6.4.1.2), encoded by HPSNT_02870 or HPSNT_04915 or HPSNT_05365 or HPSNT_05370.
- H(+) + succinate(2-) + FAD ⇌ H(+) + FADH2 + fumarate(2-) in the intracellular. Succinate:(acceptor) oxidoreductase (EC 1.3.5.1, 1.3.99.1), encoded by HPSNT_01135 or HPSNT_01140 or HPSNT_01145.
- H2O + fumarate(2-) ⇌ (S)-malate in the intracellular. (S)-malate hydro-lyase (fumarate-forming) (EC 4.2.1.2), encoded by HPSNT_06650.

Genes: HPSNT_05500, HPSNT_05505, HPSNT_05510, HPSNT_05515, HPSNT_02160, HPSNT_03025, HPSNT_03030, HPSNT_03035, HPSNT_03040, HPSNT_06650, HPSNT_04020, HPSNT_03555, HPSNT_00120, HPSNT_00770, HPSNT_02870, HPSNT_04915, HPSNT_05365, HPSNT_05370, HPSNT_01135, HPSNT_01140, HPSNT_01145, HPSNT_02965, HPSNT_00115